One subsystem of AGORA2 Staphylococcus aureus subsp aureus 21264, a genome-scale metabolic model of Staphylococcus aureus subsp aureus 21264, version 2.01: 5 reactions and 4 genes.

1. beta-fructofuranosidase, EC 3.2.1.26
   Water + Sucrose 6-phosphate -> D-Fructose + D-Glucose 6-phosphate  (cytosol)
   MetaNetX MNXR82862

2. Alpha-Glucosidase, EC 3.2.1.20
   Water + Maltose -> 2 D-glucose  (cytosol)
   Genes: SA21264_RS07435
   KEGG R00028; MetaNetX MNXR101350

3. maltose-6-phosphate hydrolase, EC 3.2.1.122
   Water + Maltose 6-phosphate -> D-Glucose 6-phosphate + D-glucose  (cytosol)
   MetaNetX MNXR93691

4. maltose O-acetyltransferase, EC 2.3.1.79
   Acetyl-CoA + Maltose <-> Acetyl-maltose + Coenzyme A  (cytosol)
   Genes: SA21264_RS06415 or SA21264_RS13825
   MetaNetX MNXR3392

5. trehalose-6-phosphate hydrolase, EC 3.2.1.93
   Water + alpha,alpha-Trehalose 6-phosphate -> D-Glucose 6-phosphate + D-glucose  (cytosol)
   Genes: SA21264_RS14750
   MetaNetX MNXR93690

Genes: SA21264_RS07435, SA21264_RS06415, SA21264_RS13825, SA21264_RS14750

Subsystem: Starch and sucrose metabolism